One subsystem of GCA_023347275.1 (dienerlab/2026_strain_course), a genome-scale metabolic model of an organism or community that the file does not name: 21 reactions and 21 genes.

- ATP + L-Tyrosine + tRNA(Tyr) <=> PPi + H+ + AMP + L-Tyrosyl-tRNA(Tyr) in the cytosol. L-Tyrosine:tRNA(Tyr) ligase (AMP-forming) (EC 6.1.1.1), encoded by CP094468_1_1229.
- ATP + L-Alanine + tRNA(Ala) <=> PPi + H+ + AMP + L-Alanyl-tRNA in the cytosol. L-Alanine:tRNA(Ala) ligase (AMP-forming) (EC 6.1.1.7), encoded by CP094468_1_1872.
- ATP + L-Arginine + tRNA(Arg) <=> PPi + H+ + AMP + L-Arginyl-tRNA in the cytosol. L-Arginine:tRNA(Arg) ligase (AMP-forming) (EC 6.1.1.19), encoded by CP094468_1_904.
- ATP + L-Aspartate + tRNA(Asn) => PPi + H+ + AMP + Asp-tRNA(Asn) in the cytosol. L-Aspartate:tRNAAsn ligase (AMP-forming) (EC 6.1.1.23), encoded by CP094468_1_1078.
- ATP + L-Asparagine + tRNA(Asn) <=> PPi + H+ + AMP + Asn-tRNA(Asn) in the cytosol. L-Asparagine:tRNA(Asn) ligase (AMP-forming) (EC 6.1.1.22), encoded by CP094468_1_2444.
- ATP + L-Cysteine + tRNA(Cys) <=> PPi + H+ + AMP + L-Cysteinyl-tRNA(Cys) in the cytosol. L-Cysteine:tRNA(Cys) ligase (AMP-forming) (EC 6.1.1.16), encoded by CP094468_1_2204.
- ATP + L-Glutamine + tRNA(Gln) <=> PPi + H+ + AMP + Gln-tRNA(Gln) in the cytosol. L-Glutamine:tRNA(Gln) ligase (AMP-forming) (EC 6.1.1.18), encoded by CP094468_1_395.
- ATP + Glycine + tRNA(Gly) => PPi + H+ + AMP + Glycyl-tRNA(Gly) in the cytosol. Glycine:tRNA(Gly) ligase (AMP-forming) (EC 6.1.1.14), encoded by CP094468_1_645.
- ATP + L-Histidine + tRNA(His) <=> PPi + H+ + AMP + L-Histidyl-tRNA(His) in the cytosol. L-Histidine:tRNA(His) ligase (AMP-forming) (EC 6.1.1.21), encoded by CP094468_1_969.
- ATP + L-Isoleucine + tRNA(Ile) => PPi + H+ + AMP + L-Isoleucyl-tRNA(Ile) in the cytosol. L-Isoleucine:tRNA(Ile) ligase (AMP-forming) (EC 6.1.1.5), encoded by CP094468_1_1287 or CP094468_1_574.
- ATP + L-Leucine + tRNA(Leu) <=> PPi + H+ + AMP + L-Leucyl-tRNA in the cytosol. L-Leucine:tRNA(Leu) ligase (AMP-forming) (EC 6.1.1.4), encoded by CP094468_1_574 or CP094468_1_898.
- ATP + L-Methionine + tRNA(Met) <=> PPi + H+ + AMP + L-Methionyl-tRNA in the cytosol. L-Methionine:tRNAMet ligase (AMP-forming) (EC 6.1.1.10), encoded by CP094468_1_701.
- ATP + L-Phenylalanine + tRNA(Phe) <=> PPi + H+ + AMP + L-Phenylalanyl-tRNA(Phe) in the cytosol. L-Phenylalanine:tRNA(Ala) ligase (AMP-forming) (EC 6.1.1.20), encoded by CP094468_1_1040 and CP094468_1_1041.
- ATP + L-Proline + tRNA(Pro) <=> PPi + 2 H+ + AMP + L-Prolyl-tRNA(Pro) in the cytosol. L-Proline:tRNA(Pro) ligase (AMP-forming) (EC 6.1.1.15), encoded by CP094468_1_1746.
- ATP + L-Serine + tRNA(Ser) <=> PPi + 2 H+ + AMP + L-Seryl-tRNA(Ser) in the cytosol. L-Serine:tRNA(Ser) ligase (AMP-forming) (EC 6.1.1.11), encoded by CP094468_1_2578.
- ATP + L-Threonine + tRNA(Thr) <=> PPi + 2 H+ + AMP + L-Threonyl-tRNA(Thr) in the cytosol. L-Threonine:tRNA(Thr) ligase (AMP-forming) (EC 6.1.1.3), encoded by CP094468_1_2502.
- ATP + L-Tryptophan + tRNA(Trp) => PPi + H+ + AMP + L-Tryptophanyl-tRNA(Trp) in the cytosol. L-Tryptophan -tRNA(Trp) ligase (AMP-forming) (EC 6.1.1.2), encoded by CP094468_1_2522.
- ATP + L-Valine + tRNA(Val) <=> PPi + H+ + AMP + L-Valyl-tRNA(Val) in the cytosol. L-Valine:tRNAVal ligase (AMP-forming) (EC 6.1.1.9), encoded by CP094468_1_1287 or CP094468_1_574.
- ATP + L-Aspartate + tRNA(Asp) <=> PPi + H+ + AMP + L-Aspartyl-tRNA(Asp) in the cytosol. L-Aspartate:tRNA(Asp) ligase (AMP-forming) (EC 6.1.1.23), encoded by CP094468_1_1078.
- ATP + L-Glutamate + tRNA-Glu => PPi + H+ + AMP + L-Glutamyl-tRNA-Glu in the cytosol. L-Glutamate:tRNA(Glu) ligase (AMP-forming) (EC 6.1.1.17), encoded by CP094468_1_2344.
- ATP + L-Lysine + tRNA(Lys) <=> PPi + H+ + AMP + L-Lysine-tRNA (Lys) in the cytosol. Lysyl-tRNA synthetase (EC 6.1.1.6), encoded by CP094468_1_407.

Genes: CP094468_1_1229, CP094468_1_1872, CP094468_1_904, CP094468_1_1078, CP094468_1_2444, CP094468_1_2204, CP094468_1_395, CP094468_1_645, CP094468_1_969, CP094468_1_1287, CP094468_1_574, CP094468_1_898, CP094468_1_701, CP094468_1_1040, CP094468_1_1041, CP094468_1_1746, CP094468_1_2578, CP094468_1_2502, CP094468_1_2522, CP094468_1_2344, CP094468_1_407

Subsystem: tRNA charging